Path2Models BMID000000140288: Tetracycline biosynthesis
Organism: Mesorhizobium sp. (strain BNC1)
1 reaction and 4 genes.
The model assigns no subsystems; reactions are grouped by the KEGG pathway of their KEGG reaction, so a group may be only a fragment of its pathway. Arrows are two-way because the pipeline did not curate directions.

1. Acetyl-CoA:carbon-dioxide ligase (ADP-forming) (MNXR358_i), EC 6.4.1.2
   H(+) + malonyl-CoA(5-) + ADP + phosphate <=> acetyl-CoA(4-) + ATP + bicarbonate  (intracellular)
   Genes: Meso_0663 or Meso_1715 or Meso_1716 or Meso_3061